Path2Models BMID000000141903: Peptidoglycan biosynthesis
Organism: Caldicellulosiruptor lactoaceticus 6A
15 reactions and 22 genes.
The model assigns no subsystems; reactions are grouped by the KEGG pathway of their KEGG reaction, so a group may be only a fragment of its pathway. Arrows are two-way because the pipeline did not curate directions.

- H(+) + UDP-N-acetylmuramoyl-L-alanyl-D-glutamyl-6-carboxy-L-lysyl-D-alanyl-D-alanine + ADP + phosphate ⇌ UDP-N-acetylmuramoyl-L-alanyl-D-gamma-glutamyl-meso-2,6-diaminoheptanedioate(4-) + ATP + D-alanyl-D-alanine in the intracellular. UDP-N-acetylmuramoyl-L-alanyl-D-glutamyl-meso-2,6-diaminoheptanedioate:D-alanyl-D-alanine ligase(ADP-forming) (EC 6.3.2.10, 6.3.2.15), encoded by Calla_1341 or MetaCyc_GHP3_1374_MONOMER.
- H(+) + D-alanyl-D-alanine + ADP + phosphate ⇌ 2 D-alanine zwitterion + ATP in the intracellular. D-alanine:D-alanine ligase (ADP-forming) (EC 6.3.2.4), encoded by Calla_1828 or MetaCyc_GHP3_1868_MONOMER.
- H(+) + ADP + UDP-N-acetyl-alpha-D-muramoyl-L-alanyl-gamma-D-glutamyl-L-lysyl-D-alanyl-D-alanine + phosphate ⇌ ATP + D-alanyl-D-alanine + UDP-N-acetylmuramoyl-L-alanyl-D-gamma-glutamyl-L-lysine(3-) in the intracellular. UDP-N-acetylmuramoyl-L-alanyl-D-glutamyl-L-lysine:alanyl-D-alanine ligase (ADP-forming) (EC 6.3.2.10), encoded by Calla_1341.
- H(+) + ADP + UDP-N-acetylmuramoyl-L-alanyl-D-gamma-glutamyl-L-lysine(3-) + phosphate ⇌ ATP + L-lysinium(1+) + UDP-N-acetylmuramoyl-L-alanyl-D-glutamate(4-) in the intracellular. UDP-N-acetylmuramoyl-L-alanyl-D-glutamate:L-lysine gamma-ligase (ADP-forming) (EC 6.3.2.7), encoded by MetaCyc_GHP3_1375_MONOMER.
- H(+) + UDP-N-acetylmuramoyl-L-alanyl-D-gamma-glutamyl-meso-2,6-diaminoheptanedioate(4-) + ADP + phosphate ⇌ ATP + meso-2,6-diaminopimelic acid dizwitterion + UDP-N-acetylmuramoyl-L-alanyl-D-glutamate(4-) in the intracellular. UDP-N-acetylmuramoyl-L-alanyl-D-glutamate:(L)-meso-2,6-diaminoheptanedioate gamma-ligase (ADP-forming) (EC 6.3.2.13), encoded by Calla_1342 or MetaCyc_GHP3_1375_MONOMER.
- H(+) + ADP + phosphate + UDP-N-acetylmuramoyl-L-alanyl-D-glutamate(4-) ⇌ UDP-N-acetylmuramoyl-L-alaninate(3-) + ATP + D-glutamate in the intracellular. UDP-N-acetylmuramoyl-L-alanine:D-glutamate ligase(ADP-forming) (EC 6.3.2.9), encoded by Calla_1339 or MetaCyc_GHP3_1372_MONOMER.
- H(+) + UDP-N-acetylmuramoyl-L-alaninate(3-) + ADP + phosphate ⇌ ATP + L-alanine zwitterion + UDP-N-acetyl-alpha-D-muramate in the intracellular. UDP-N-acetylmuramate:L-alanine ligase (ADP-forming) (EC 6.3.2.8), encoded by Calla_0307 or MetaCyc_GHP3_311_MONOMER.
- H(+) + NADH(2-) + UDP-N-acetyl-3-O-(1-carboxylatovinyl)-alpha-D-glucosamine ⇌ UDP-N-acetyl-alpha-D-muramate + NAD(+) in the intracellular. UDP-N-acetylmuramate:NADP+ oxidoreductase (EC 1.1.1.158), encoded by Calla_2071.
- H(+) + UDP-N-acetyl-3-O-(1-carboxylatovinyl)-alpha-D-glucosamine + NADPH ⇌ NADP(+) + UDP-N-acetyl-alpha-D-muramate in the intracellular. UDP-N-acetylmuramate:NADP+ oxidoreductase (EC 1.1.1.158), encoded by Calla_2071 or MetaCyc_GHP3_2117_MONOMER.
- H2O + Undecaprenyl diphosphate ⇌ H(+) + ditrans,octacis-undecaprenyl phosphate + phosphate in the intracellular. undecaprenyl-diphosphate phosphohydrolase (EC 3.6.1.27), encoded by Calla_1493.
- undecaprenyldiphosphonato-N-acetylmuramoyl-L-alanyl-D-gamma-glutamyl-L-lysyl-D-alanyl-D-alanine + UMP(2-) ⇌ UDP-N-acetyl-alpha-D-muramoyl-L-alanyl-gamma-D-glutamyl-L-lysyl-D-alanyl-D-alanine + ditrans,octacis-undecaprenyl phosphate in the intracellular. UDPMurAc(oyl-L-Ala-D-gamma-Glu-L-Lys-D-Ala-D-Ala):undecaprenyl-phosphate phospho-N-acetylmuramoyl-pentapeptide-transferase (EC 2.7.8.13), encoded by Calla_1340.
- UDP-N-acetylmuramoyl-L-alanyl-D-glutamyl-6-carboxy-L-lysyl-D-alanyl-D-alanine + ditrans,octacis-undecaprenyl phosphate ⇌ N-acetylmuramoyl-L-alanyl-D-glutamyl-meso-2,6-diaminopimelyl-D-alanyl-D-alanine-diphosphoundecaprenol + UMP(2-) in the intracellular. UDP-N-acetylmuramoyl-L-alanyl-gamma-D-glutamyl-meso-2,6-diaminopimeloyl-D-alanyl-D-alanine:undecaprenyl-phosphate phospho-N-acetylmuramoyl-pentapeptide-transferase (EC 2.7.8.13), encoded by Calla_1340 or MetaCyc_GHP3_1373_MONOMER.
- H(+) + N-acetylmuramoyl-L-alanyl-D-glutamyl-meso-2,6-diaminopimelyl-D-alanyl-D-alanine-diphosphoundecaprenyl-N-acetylglucosamine + UDP ⇌ N-acetylmuramoyl-L-alanyl-D-glutamyl-meso-2,6-diaminopimelyl-D-alanyl-D-alanine-diphosphoundecaprenol + UDP-N-acetyl-alpha-D-glucosamine(2-) in the intracellular. UDP-N-acetyl-D-glucosamine:undecaprenyl-diphospho-N-acetylmuramoyl-L-alanyl-gamma-D-glutamyl-meso-2,6-diaminopimeloyl-D-alanyl-D-alanine 4-beta-N-acetylglucosaminlytransferase (EC 2.4.1.227), encoded by Calla_1337 or MetaCyc_GHP3_1370_MONOMER.
- UDP-N-acetyl-alpha-D-glucosamine(2-) + phosphoenolpyruvate ⇌ UDP-N-acetyl-3-O-(1-carboxylatovinyl)-alpha-D-glucosamine + phosphate in the intracellular. Phosphoenolpyruvate:UDP-N-acetyl-D-glucosamine 1-carboxyvinyl-transferase (EC 2.5.1.7), encoded by Calla_1768 or Calla_2140 or MetaCyc_GHP3_1369_MONOMER or MetaCyc_GHP3_1806_MONOMER or MetaCyc_GHP3_2185_MONOMER.
- H(+) + undecaprenyldiphosphonato-N-acetyl-(N-acetylglucosaminyl)muramoyl-L-alanyl-gamma-D-glutamyl-L-lysyl-D-alanyl-D-alanine + UDP ⇌ undecaprenyldiphosphonato-N-acetylmuramoyl-L-alanyl-D-gamma-glutamyl-L-lysyl-D-alanyl-D-alanine + UDP-N-acetyl-alpha-D-glucosamine(2-) in the intracellular. UDP-N-acetyl-D-glucosamine:N-acetyl-alpha-D-muramyl(oyl-L-Ala-gamma-D-Glu-L-Lys-D-Ala-D-Ala)-diphosphoundecaprenol 4-beta-N-acetylglucosaminlytransferase (EC 2.4.1.227), encoded by Calla_1337 or MetaCyc_GHP3_1370_MONOMER.

Genes: Calla_1341, MetaCyc_GHP3_1374_MONOMER, Calla_1342, MetaCyc_GHP3_1375_MONOMER, Calla_0307, MetaCyc_GHP3_311_MONOMER, Calla_1339, MetaCyc_GHP3_1372_MONOMER, Calla_1828, MetaCyc_GHP3_1868_MONOMER, Calla_1768, Calla_2140, MetaCyc_GHP3_1369_MONOMER, MetaCyc_GHP3_1806_MONOMER, MetaCyc_GHP3_2185_MONOMER, Calla_2071, MetaCyc_GHP3_2117_MONOMER, Calla_1493, Calla_1337, MetaCyc_GHP3_1370_MONOMER, Calla_1340, MetaCyc_GHP3_1373_MONOMER